Nucleotide Salvage Pathway in Clostridium stercorarium subsp stercorarium DSM 8532
Subsystem of EMBL GEMs Clostridium stercorarium subsp stercorarium DSM 8532, a genome-scale metabolic model of Clostridium stercorarium subsp stercorarium DSM 8532. It holds 83 reactions and 37 genes.
The model file names no subsystems; reactions are grouped by the subsystem or pathway that their identifiers have in BiGG, VMH, KEGG or MetaCyc, so a group may be only a fragment of its pathway.

1. Adenylate kinase (ADK1), EC 2.7.4.3
   AMP + ATP <=> 2 ADP  (cytosol)
   Genes: WP_015360250.1

2. Adentylate kinase (GTP) (ADK3), EC 2.7.4.4
   AMP + GTP <=> ADP + GDP  (cytosol)
   Genes: WP_015360250.1

3. Adenosine kinase (ADNK1), EC 2.7.1.74
   Adenosine + ATP => ADP + AMP + H+  (cytosol)
   Genes: WP_015360250.1

4. Ap4A synthetase (AP4AS), EC 2.7.7
   2 ATP + H+ => P1,P4-Bis(5'-adenosyl) tetraphosphate + Diphosphate  (cytosol)
   Genes: WP_015360053.1

5. Ap4A hydrolase (AP4AH), EC 3.6.1.41
   P1,P4-Bis(5'-adenosyl) tetraphosphate + H2O => 2 ADP + 2 H+  (cytosol)

6. ATP amine hydrolysis (spontaneous) (ATPHs), EC 3.5.4.18
   ATP + H+ + H2O => ITP + Ammonium  (cytosol)
   Genes: none (spontaneous)

7. Adentylate kinase (ITP) (ADK4)
   AMP + ITP <=> ADP + IDP  (cytosol)
   Genes: WP_015360250.1

8. Nucleoside-triphosphatase (ITP) (NTP10), EC 3.6.1.5
   H2O + ITP => H+ + IDP + Phosphate  (cytosol)
   Genes: WP_015359714.1

9. Nucleoside triphosphate pyrophosphorylase (itp) (NTPP9), EC 3.6.1.8
   H2O + ITP => H+ + IMP + Diphosphate  (cytosol)
   Genes: WP_015357978.1 or WP_015359018.1

10. Cytosine deaminase (CSND), EC 3.5.4.1
   Cytosine + H+ + H2O => Ammonium + Uracil  (cytosol)
   Genes: WP_015357810.1

11. Deoxyuridine phosphorylase (DURIPP), EC 2.4.2.4
   Deoxyuridine + Phosphate <=> 2-Deoxy-D-ribose 1-phosphate + Uracil  (cytosol)
   Genes: WP_015359843.1 or WP_015360005.1

12. Purine-nucleoside phosphorylase (Deoxyadenosine) (PUNP2), EC 2.4.2.1
   Deoxyadenosine + Phosphate <=> 2-Deoxy-D-ribose 1-phosphate + Adenine  (cytosol)
   Genes: WP_015359843.1

13. Purine-nucleoside phosphorylase (Deoxyguanosine) (PUNP4), EC 2.4.2.4
   Deoxyguanosine + Phosphate <=> 2-Deoxy-D-ribose 1-phosphate + Guanine  (cytosol)
   Genes: WP_015359843.1

14. Purine-nucleoside phosphorylase (Deoxyinosine) (PUNP6), EC 2.4.2.4
   Deoxyinosine + Phosphate <=> 2-Deoxy-D-ribose 1-phosphate + Hypoxanthine  (cytosol)
   Genes: WP_015359843.1

15. Thymidine phosphorylase (TMDPP), EC 2.4.2.4
   Phosphate + Thymidine <=> 2-Deoxy-D-ribose 1-phosphate + Thymine  (cytosol)
   Genes: WP_015360005.1

16. Hypoxanthine phosphoribosyltransferase (Hypoxanthine) (HXPRT), EC 2.4.2.8
   Hypoxanthine + 5-Phospho-alpha-D-ribose 1-diphosphate => IMP + Diphosphate  (cytosol)
   Genes: WP_015360323.1

17. Purine-nucleoside phosphorylase (Inosine) (PUNP5), EC 2.4.2.15
   Inosine + Phosphate <=> Hypoxanthine + Alpha-D-Ribose 1-phosphate  (cytosol)
   Genes: WP_015359843.1

18. Purine-nucleoside phosphorylase (Adenosine) (PUNP1), EC 2.4.2.1
   Adenosine + Phosphate <=> Adenine + Alpha-D-Ribose 1-phosphate  (cytosol)
   Genes: WP_015359843.1

19. Adenine phosphoribosyltransferase (ADPT), EC 2.4.2.8
   Adenine + 5-Phospho-alpha-D-ribose 1-diphosphate => AMP + Diphosphate  (cytosol)
   Genes: WP_015359522.1

20. Purine-nucleoside phosphorylase (Guanosine) (PUNP3), EC 2.4.2.15
   Guanosine + Phosphate <=> Guanine + Alpha-D-Ribose 1-phosphate  (cytosol)
   Genes: WP_015359843.1

21. Guanine phosphoribosyltransferase (GUAPRT), EC 2.4.2.8
   Guanine + 5-Phospho-alpha-D-ribose 1-diphosphate => GMP + Diphosphate  (cytosol)
   Genes: WP_015359522.1 or WP_015360323.1

22. Guanylate kinase (GMP:ATP) (GK1), EC 2.7.4.8
   ATP + GMP <=> ADP + GDP  (cytosol)
   Genes: WP_015359675.1

23. Purine-nucleoside phosphorylase (Xanthosine) (PUNP7), EC 2.4.2.1
   Phosphate + Xanthosine <=> Alpha-D-Ribose 1-phosphate + Xanthine  (cytosol)
   Genes: WP_015359843.1

24. Pyrimidine-nucleoside phosphorylase (uracil) (PYNP2r), EC 2.4.2.3
   Phosphate + Uridine <=> Alpha-D-Ribose 1-phosphate + Uracil  (cytosol)
   Genes: WP_015360005.1

25. Uracil phosphoribosyltransferase (UPPRT), EC 2.4.2.9
   5-Phospho-alpha-D-ribose 1-diphosphate + Uracil => Diphosphate + UMP  (cytosol)
   Genes: WP_034837616.1

26. UMP kinase (UMPK), EC 2.7.4.4
   ATP + UMP <=> ADP + UDP  (cytosol)
   Genes: WP_015359045.1 or WP_015359183.1

27. Xanthine phosphoribosyltransferase (XPPT), EC 2.4.2.8
   5-Phospho-alpha-D-ribose 1-diphosphate + Xanthine => Diphosphate + Xanthosine 5'-phosphate  (cytosol)
   Genes: WP_015359258.1

28. Cytidine deaminase (CYTD), EC 3.5.4.5
   Cytidine + H+ + H2O => Ammonium + Uridine  (cytosol)
   Genes: WP_015359698.1

29. Uridine kinase  ATPUridine (URIK1), EC 2.7.1.48
   ATP + Uridine => ADP + H+ + UMP  (cytosol)
   Genes: WP_015359763.1

30. Uridine kinase (GTP:Uridine) (URIK2), EC 2.7.1.48
   GTP + Uridine => GDP + H+ + UMP  (cytosol)
   Genes: WP_015359763.1

31. Cytidine kinase (GTP) (CYTDK2), EC 2.7.1.48
   Cytidine + GTP => CMP + GDP + H+  (cytosol)
   Genes: WP_015359763.1

32. Cytidylate kinase (CMP) (CYTK1), EC 2.7.4.25
   ATP + CMP <=> ADP + CDP  (cytosol)
   Genes: WP_015359183.1

33. Nucleoside-diphosphate kinase (ATP:CDP) (NDPK3), EC 2.7.4.6
   ATP + CDP <=> ADP + CTP  (cytosol)
   Genes: WP_015360250.1

34. Nucleoside-triphosphatase (CTP) (NTP5), EC 3.6.1.5
   CTP + H2O => CDP + H+ + Phosphate  (cytosol)
   Genes: WP_015359714.1

35. Ribonucleoside-diphosphate reductase (CDP) (RNDR3), EC 1.17.4.1
   CDP + Reduced thioredoxin => DCDP + H2O + Oxidized thioredoxin  (cytosol)
   Genes: WP_015358880.1 or WP_015360356.1

36. Cytidylate kinase (dCMP) (CYTK2), EC 2.7.4.25
   ATP + DCMP <=> ADP + DCDP  (cytosol)
   Genes: WP_015359183.1

37. Nucleoside-diphosphate kinase (ATP:dCDP) (NDPK7), EC 2.7.4.6
   ATP + DCDP <=> ADP + DCTP  (cytosol)
   Genes: WP_015360250.1

38. DCTP deaminase (DCTPD), EC 3.5.4.13
   DCTP + H+ + H2O => DUTP + Ammonium  (cytosol)
   Genes: WP_015484810.1

39. DUTP diphosphatase (DUTPDP), EC 3.6.1.23
   DUTP + H2O => DUMP + H+ + Diphosphate  (cytosol)
   Genes: WP_015360310.1

40. 5'-nucleotidase (dUMP) (NTD1), EC 3.1.3.89
   DUMP + H2O => Deoxyuridine + Phosphate  (cytosol)
   Genes: WP_015358094.1

41. Thymidylate synthase (TMDS), EC 2.1.1.45
   DUMP + 5,10-Methylenetetrahydrofolate => 7,8-Dihydrofolate + DTMP  (cytosol)
   Genes: WP_015359765.1

42. DTMP kinase (DTMPK), EC 2.7.4.9
   ATP + DTMP <=> ADP + DTDP  (cytosol)
   Genes: WP_015358918.1

43. Nucleoside-diphosphate kinase (ATP:dTDP) (NDPK4), EC 2.7.4.6
   ATP + DTDP <=> ADP + DTTP  (cytosol)
   Genes: WP_015360250.1

44. Nucleoside triphosphate pyrophosphorylase (dttp) (NTPP7), EC 3.6.1.19
   DTTP + H2O => DTMP + H+ + Diphosphate  (cytosol)
   Genes: WP_015357978.1

45. 5'-nucleotidase (dTMP) (NTD5), EC 3.1.3.89
   DTMP + H2O => Phosphate + Thymidine  (cytosol)
   Genes: WP_015358094.1

46. Uridylate kinase (dUMP) (URIDK2r), EC 2.7.4.9
   ATP + DUMP <=> ADP + DUDP  (cytosol)
   Genes: WP_015358918.1 or WP_015359045.1 or WP_015359183.1

47. Nucleoside-diphosphate kinase (ATP:dUDP) (NDPK6), EC 2.7.4.6
   ATP + DUDP <=> ADP + DUTP  (cytosol)
   Genes: WP_015360250.1

48. Nucleoside triphosphate pyrophosphorylase (dctp) (NTPP3), EC 3.6.1.65
   DCTP + H2O => DCMP + H+ + Diphosphate  (cytosol)
   Genes: WP_015357746.1 or WP_015357978.1

49. 5'-nucleotidase (dCMP) (NTD3), EC 3.1.3.89
   DCMP + H2O => Deoxycytidine + Phosphate  (cytosol)
   Genes: WP_015358094.1

50. Deoxycytidine deaminase (DCYTD), EC 3.5.4.5
   Deoxycytidine + H+ + H2O => Deoxyuridine + Ammonium  (cytosol)
   Genes: WP_015359698.1

51. Nucleoside triphosphate pyrophosphorylase (ctp) (NTPP4), EC 3.6.1.8
   CTP + H2O => CMP + H+ + Diphosphate  (cytosol)
   Genes: WP_015357746.1 or WP_015357978.1

52. Ribonucleoside triphosphate reductase  CTP (RNTR3), EC 1.17.4.2
   CTP + Reduced thioredoxin => DCTP + H2O + Oxidized thioredoxin  (cytosol)
   Genes: WP_015484809.1

53. Diguanylate cyclase (DGUNC)
   2 GTP => 2 Diphosphate + Cyclic diguanosine monophosphate  (cytosol)
   Genes: WP_015358062.1 or WP_015358592.1 or WP_015359422.1 or WP_015359834.1 or WP_015359848.1 or WP_015485093.1 or WP_041746579.1

54. GTP amine hydrolysis (spontaneous) (GTPHs)
   GTP + H+ + H2O => Ammonium + XTP  (cytosol)
   Genes: none (spontaneous)

55. Nucleoside triphosphate pyrophosphorylase (xtp) (NTPP11), EC 3.6.1.66
   H2O + XTP => H+ + Diphosphate + Xanthosine 5'-phosphate  (cytosol)
   Genes: WP_015359018.1

56. Inosine hydrolase (INSH), EC 3.2.2.8
   H2O + Inosine => Hypoxanthine + D-Ribose  (cytosol)
   Genes: WP_015359972.1

57. Linear diguanylate phosphodiesterase (LDGUNPD)
   H2O + 5-Phosphoguanylyl(3->5)guanosine => 2 GMP + H+  (cytosol)

58. Nucleoside-diphosphate kinase (ATP:GDP) (NDPK1), EC 2.7.4.6
   ATP + GDP <=> ADP + GTP  (cytosol)
   Genes: WP_015360250.1

59. Nucleoside-diphosphate kinase (ATP:UDP) (NDPK2), EC 2.7.4.6
   ATP + UDP <=> ADP + UTP  (cytosol)
   Genes: WP_015360250.1

60. Nucleoside triphosphate pyrophosphorylase (utp) (NTPP8), EC 3.6.1.8
   H2O + UTP => H+ + Diphosphate + UMP  (cytosol)
   Genes: WP_015357978.1

61. Ribonucleoside triphosphate reductase  UTP (RNTR4), EC 1.17.4.2
   Reduced thioredoxin + UTP => DUTP + H2O + Oxidized thioredoxin  (cytosol)
   Genes: WP_015484809.1

62. Nicotinate-nucleotide adenylyltransferase (NNATr), EC 2.7.7.18
   ATP + H+ + Nicotinate D-ribonucleotide <=> Deamino-NAD+ + Diphosphate  (cytosol)
   Genes: WP_015358899.1

63. Nucleoside-triphosphatase (GTP) (NTP3), EC 3.6.5.6
   GTP + H2O => GDP + H+ + Phosphate  (cytosol)
   Genes: WP_015359714.1

64. Nucleoside triphosphate pyrophosphorylase (gtp) (NTPP2), EC 3.6.1.8
   GTP + H2O => GMP + H+ + Diphosphate  (cytosol)
   Genes: WP_015357746.1 or WP_015357978.1

65. Nucleoside triphosphate pyrophosphorylase (atp) (NTPP6), EC 3.6.1.8
   ATP + H2O => AMP + H+ + Diphosphate  (cytosol)
   Genes: WP_015357978.1

66. Ribonucleoside-diphosphate reductase (ADP) (RNDR1), EC 1.17.4.1
   ADP + Reduced thioredoxin => DADP + H2O + Oxidized thioredoxin  (cytosol)
   Genes: WP_015358880.1 or WP_015360356.1

67. Deoxyadenylate kinase (DADK), EC 2.7.4.3
   ATP + DAMP <=> ADP + DADP  (cytosol)
   Genes: WP_015359291.1 or WP_015360250.1

68. Nucleoside-diphosphate kinase (ATP:dADP) (NDPK8), EC 2.7.4.6
   ATP + DADP <=> ADP + DATP  (cytosol)
   Genes: WP_015360250.1

69. DATP amine hydrolysis (spontaneous) (DATPHs)
   DATP + H+ + H2O => DITP + Ammonium  (cytosol)
   Genes: none (spontaneous)

70. Nucleoside triphosphate pyrophosphorylase (ditp) (NTPP10), EC 3.6.1.66
   DITP + H2O => DIMP + H+ + Diphosphate  (cytosol)
   Genes: WP_015357978.1 or WP_015359018.1

71. 5'-nucleotidase (dIMP) (NTD12)
   DIMP + H2O => Deoxyinosine + Phosphate  (cytosol)
   Genes: WP_015358094.1

72. Nucleoside triphosphate pyrophosphorylase (datp) (NTPP5), EC 3.6.1.19
   DATP + H2O => DAMP + H+ + Diphosphate  (cytosol)
   Genes: WP_015357978.1

73. 5'-nucleotidase (dAMP) (NTD6), EC 3.1.3.89
   DAMP + H2O => Deoxyadenosine + Phosphate  (cytosol)
   Genes: WP_015358094.1

74. Ribonucleoside-diphosphate reductase (GDP) (RNDR2), EC 1.17.4.1
   GDP + Reduced thioredoxin => DGDP + H2O + Oxidized thioredoxin  (cytosol)
   Genes: WP_015358880.1 or WP_015360356.1

75. Deoxyguanylate kinase (dGMP:ATP) (DGK1), EC 2.7.4.8
   ATP + DGMP <=> ADP + DGDP  (cytosol)
   Genes: WP_015359675.1

76. Nucleoside-diphosphate kinase (ATP:dGDP) (NDPK5), EC 2.7.4.6
   ATP + DGDP <=> ADP + DGTP  (cytosol)
   Genes: WP_015360250.1

77. Nucleoside triphosphate pyrophosphorylase (dgtp) (NTPP1), EC 3.6.1.19
   DGTP + H2O => DGMP + H+ + Diphosphate  (cytosol)
   Genes: WP_015357746.1 or WP_015357978.1

78. 5'-nucleotidase (dGMP) (NTD8), EC 3.1.3.89
   DGMP + H2O => Deoxyguanosine + Phosphate  (cytosol)
   Genes: WP_015358094.1

79. Nucleoside triphosphate tripolyhydrolase (NTPTP1), EC 3.1.5.1
   DGTP + H2O => Deoxyguanosine + Inorganic triphosphate  (cytosol)
   Genes: WP_015359053.1

80. Ribonucleoside-diphosphate reductase (UDP) (RNDR4), EC 1.17.4.1
   Reduced thioredoxin + UDP => DUDP + H2O + Oxidized thioredoxin  (cytosol)
   Genes: WP_015358880.1 or WP_015360356.1

81. Ribonucleoside triphosphate reductase  ATP (RNTR1), EC 1.17.4.2
   ATP + Reduced thioredoxin => DATP + H2O + Oxidized thioredoxin  (cytosol)
   Genes: WP_015484809.1

82. Ribonucleoside triphosphate reductase  GTP (RNTR2), EC 1.17.4.2
   GTP + Reduced thioredoxin => DGTP + H2O + Oxidized thioredoxin  (cytosol)
   Genes: WP_015484809.1

83. Xanthosine hydrolase (XTSNH), EC 3.2.2.1
   H2O + Xanthosine => D-Ribose + Xanthine  (cytosol)
   Genes: WP_015359972.1